One subsystem of bin_101 (msysbio/microbetag), a genome-scale metabolic model of an organism or community that the file does not name: 81 reactions and 31 genes.
The model file names no subsystems; reactions are grouped by the subsystem or pathway that their identifiers have in BiGG, VMH, KEGG or MetaCyc, so a group may be only a fragment of its pathway.

1. Adenylate kinase, EC 2.7.4.3
   AMP + ATP <-> 2 ADP  (cytosol)
   Genes: c_000000001810_42291_42929__

2. Adentylate kinase (GTP), EC 2.7.4.10, 2.7.4.4
   AMP + GTP <-> ADP + GDP  (cytosol)
   Genes: c_000000001810_42291_42929__ or c_000000001810_74689_75255__

3. ADPribose diphosphatase, EC 3.6.1.13
   ADPribose + H2O -> AMP + 2 H+ + Alpha-D-Ribose 5-phosphate  (cytosol)
   Genes: c_000000019362_19830_20324__

4. Ap4A synthetase, EC 2.7.7
   2 ATP + H+ -> P1,P4-Bis(5'-adenosyl) tetraphosphate + Diphosphate  (cytosol)
   Genes: c_000000036111_5097_6587__

5. Ap4A hydrolase, EC 3.6.1.41
   P1,P4-Bis(5'-adenosyl) tetraphosphate + H2O -> 2 ADP + 2 H+  (cytosol)

6. ATP amine hydrolysis (spontaneous), EC 3.5.4.17, 3.5.4.18
   ATP + H2O + H+ -> ITP + Ammonium  (cytosol)
   Genes: none (spontaneous)

7. Adentylate kinase (ITP)
   AMP + ITP <-> ADP + IDP  (cytosol)
   Genes: c_000000001810_42291_42929__

8. Nucleoside triphosphate pyrophosphorylase (itp), EC 3.6.1.-, 3.6.1.8, 3.6.1.9
   H2O + ITP -> H+ + IMP + Diphosphate  (cytosol)
   Genes: c_000000001810_31558_32163__

9. Cytidylate kinase (CMP), EC 2.7.4.14, 2.7.4.25
   ATP + CMP <-> ADP + CDP  (cytosol)
   Genes: c_000000001810_70615_71247__

10. Nucleoside-diphosphate kinase (ATP:CDP), EC 2.7.4.6
   ATP + CDP <-> ADP + CTP  (cytosol)
   Genes: c_000000007451_14568_15011__

11. Nucleoside-triphosphatase (CTP), EC 3.6.1.15, 3.6.1.5
   CTP + H2O -> CDP + H+ + Phosphate  (cytosol)
   Genes: c_000000001810_31558_32163__

12. Pyruvate kinase(4), EC 2.7.1.40
   CDP + H+ + Phosphoenolpyruvate -> CTP + Pyruvate  (cytosol)
   Genes: c_000000001749_45451_46893__

13. Ribonucleoside triphosphate reductase  CTP, EC 1.17.4.2
   CTP + Reduced thioredoxin -> DCTP + H2O + Oxidized thioredoxin  (cytosol)
   Genes: c_000000004018_43428_45560__

14. DCTP deaminase, EC 3.5.4.13
   DCTP + H2O + H+ -> DUTP + Ammonium  (cytosol)
   Genes: c_000000020817_16397_16882__ or c_000000082237_2366_2902__

15. Nucleoside-diphosphate kinase (ATP:dUDP), EC 2.7.4.6
   ATP + DUDP <-> ADP + DUTP  (cytosol)
   Genes: c_000000007451_14568_15011__

16. Nucleoside-diphosphate kinase (ATP:dCDP), EC 2.7.4.6
   ATP + DCDP <-> ADP + DCTP  (cytosol)
   Genes: c_000000007451_14568_15011__

17. Ribonucleoside-diphosphate reductase (CDP), EC 1.17.4.1
   CDP + Reduced thioredoxin -> DCDP + H2O + Oxidized thioredoxin  (cytosol)
   Genes: c_000000380745_1_1528__

18. Cytidylate kinase (dCMP), EC 2.7.4.13, 2.7.4.14, 2.7.4.25
   ATP + DCMP <-> ADP + DCDP  (cytosol)
   Genes: c_000000001810_70615_71247__

19. Deoxyadenylate kinase, EC 2.7.4.11, 2.7.4.13, 2.7.4.3
   ATP + DAMP <-> ADP + DADP  (cytosol)
   Genes: c_000000001810_42291_42929__

20. Nucleoside-diphosphate kinase (ATP:dADP), EC 2.7.4.6
   ATP + DADP <-> ADP + DATP  (cytosol)
   Genes: c_000000007451_14568_15011__

21. DATP amine hydrolysis (spontaneous)
   DATP + H2O + H+ -> DITP(4-) + Ammonium  (cytosol)
   Genes: none (spontaneous)

22. Nucleoside-triphosphatase (dITP)
   DITP(4-) + H2O -> DIDP; 2'-deoxyinosine-5'-diphosphate(3-) + H+ + Phosphate  (cytosol)
   Genes: c_000000001810_31558_32163__

23. Nucleoside triphosphate pyrophosphorylase (ditp), EC 3.6.1.-, 3.6.1.66
   DITP(4-) + H2O -> DIMP C10H12N4O7P + H+ + Diphosphate  (cytosol)
   Genes: c_000000001810_31558_32163__

24. 5'-nucleotidase (dIMP)
   DIMP C10H12N4O7P + H2O -> Deoxyinosine + Phosphate  (cytosol)

25. Purine-nucleoside phosphorylase (Deoxyinosine), EC 2.4.2.1, 2.4.2.4
   Deoxyinosine + Phosphate <-> 2-Deoxy-D-ribose 1-phosphate + Hypoxanthine  (cytosol)
   Genes: c_000000005852_11143_11952__

26. Deoxyuridine phosphorylase, EC 2.4.2.1, 2.4.2.2, 2.4.2.3, 2.4.2.4
   Deoxyuridine + Phosphate <-> 2-Deoxy-D-ribose 1-phosphate + Uracil  (cytosol)
   Genes: c_000000005343_45114_46439__ or c_000000005852_11143_11952__

27. Purine-nucleoside phosphorylase (Deoxyadenosine), EC 2.4.2.1
   Deoxyadenosine + Phosphate <-> 2-Deoxy-D-ribose 1-phosphate + Adenine  (cytosol)
   Genes: c_000000005852_11143_11952__

28. Purine-nucleoside phosphorylase (Deoxyguanosine), EC 2.4.2.1, 2.4.2.4
   Deoxyguanosine + Phosphate <-> 2-Deoxy-D-ribose 1-phosphate + Guanine  (cytosol)
   Genes: c_000000005852_11143_11952__

29. Thymidine phosphorylase, EC 2.4.2.2, 2.4.2.4
   Phosphate + Thymidine <-> 2-Deoxy-D-ribose 1-phosphate + Thymine  (cytosol)
   Genes: c_000000005343_45114_46439__

30. Guanine phosphoribosyltransferase, EC 2.4.2.22, 2.4.2.7, 2.4.2.8
   Guanine + 5-Phospho-alpha-D-ribose 1-diphosphate -> GMP + Diphosphate  (cytosol)
   Genes: c_000000004947_35810_36376__

31. Guanylate kinase (GMP:ATP), EC 2.7.4.8
   ATP + GMP <-> ADP + GDP  (cytosol)
   Genes: c_000000001810_74689_75255__

32. 5'-nucleotidase (GMP), EC 3.1.3.5
   GMP + H2O -> Guanosine + Phosphate  (cytosol)
   Genes: c_000000003123_44738_46153__

33. Purine-nucleoside phosphorylase (Guanosine), EC 2.4.2.1, 2.4.2.15
   Guanosine + Phosphate <-> Guanine + Alpha-D-Ribose 1-phosphate  (cytosol)
   Genes: c_000000005852_11143_11952__

34. Purine-nucleoside phosphorylase (Adenosine), EC 2.4.2.1
   Adenosine + Phosphate <-> Adenine + Alpha-D-Ribose 1-phosphate  (cytosol)
   Genes: c_000000005852_11143_11952__

35. Adenine deaminase, EC 3.5.4.2
   Adenine + H2O + H+ -> Hypoxanthine + Ammonium  (cytosol)
   Genes: c_000000005343_46599_48374__

36. Hypoxanthine dehydrogenase, EC 1.17.1.4
   H2O + Hypoxanthine + NAD+ -> H+ + NADH + Xanthine  (cytosol)

37. Purine-nucleoside phosphorylase (Xanthosine), EC 2.4.2.-, 2.4.2.1
   Phosphate + Xanthosine <-> Alpha-D-Ribose 1-phosphate + Xanthine  (cytosol)
   Genes: c_000000005852_11143_11952__

38. Purine-nucleoside phosphorylase (Inosine), EC 2.4.2.1, 2.4.2.15
   Inosine + Phosphate <-> Hypoxanthine + Alpha-D-Ribose 1-phosphate  (cytosol)
   Genes: c_000000005852_11143_11952__

39. Hypoxanthine phosphoribosyltransferase (Hypoxanthine), EC 2.4.2.8
   Hypoxanthine + 5-Phospho-alpha-D-ribose 1-diphosphate -> IMP + Diphosphate  (cytosol)
   Genes: c_000000004947_35810_36376__

40. Pyrimidine-nucleoside phosphorylase (uracil), EC 2.4.2.2, 2.4.2.3
   Phosphate + Uridine <-> Alpha-D-Ribose 1-phosphate + Uracil  (cytosol)
   Genes: c_000000005343_45114_46439__

41. Xanthine dehydrogenase, EC 1.17.1.4
   H2O + NAD+ + Xanthine -> H+ + NADH + Urate  (cytosol)

42. Xanthine phosphoribosyltransferase, EC 2.4.2.22, 2.4.2.8
   5-Phospho-alpha-D-ribose 1-diphosphate + Xanthine -> Diphosphate + Xanthosine 5'-phosphate  (cytosol)
   Genes: c_000000004947_35810_36376__

43. 5'-nucleotidase (XMP), EC 3.1.3.5
   H2O + Xanthosine 5'-phosphate -> Phosphate + Xanthosine  (cytosol)
   Genes: c_000000003123_44738_46153__

44. Adenine phosphoribosyltransferase, EC 2.4.2.7, 2.4.2.8
   Adenine + 5-Phospho-alpha-D-ribose 1-diphosphate -> AMP + Diphosphate  (cytosol)
   Genes: c_000000004947_35810_36376__

45. Deoxyguanylate kinase (dGMP:ATP), EC 2.7.4.12, 2.7.4.13, 2.7.4.8
   ATP + DGMP <-> ADP + DGDP  (cytosol)
   Genes: c_000000001810_74689_75255__

46. Nucleoside-diphosphate kinase (ATP:dGDP), EC 2.7.4.6
   ATP + DGDP <-> ADP + DGTP  (cytosol)
   Genes: c_000000007451_14568_15011__

47. Diguanylate cyclase
   2 GTP -> Cyclic diguanosine monophosphate + 2 Diphosphate  (cytosol)
   Genes: c_000000003123_24906_26810__ or c_000000003123_56458_58581__ or c_000000004018_32916_34253__ or c_000000005333_17658_18863__

48. GTP amine hydrolysis (spontaneous)
   GTP + H2O + H+ -> Ammonium + XTP  (cytosol)
   Genes: none (spontaneous)

49. Nucleoside triphosphate pyrophosphorylase (xtp), EC 3.6.1.-, 3.6.1.66
   H2O + XTP -> H+ + Diphosphate + Xanthosine 5'-phosphate  (cytosol)
   Genes: c_000000001810_31558_32163__

50. Guanylate cyclase, EC 4.6.1.1, 4.6.1.2
   GTP -> 3',5'-Cyclic GMP + Diphosphate  (cytosol)

51. 3',5'-cyclic-nucleotide phosphodiesterase, EC 3.1.4.17, 3.1.4.35
   3',5'-Cyclic GMP + H2O -> GMP + H+  (cytosol)
   Genes: c_000000061183_8378_10060__

52. Linear diguanylate phosphodiesterase
   5-Phosphoguanylyl(3->5)guanosine + H2O -> 2 GMP + H+  (cytosol)

53. Nucleoside-diphosphate kinase (ATP:GDP), EC 2.7.4.6
   ATP + GDP <-> ADP + GTP  (cytosol)
   Genes: c_000000007451_14568_15011__

54. Nucleoside-diphosphate kinase (ATP:UDP), EC 2.7.4.6
   ATP + UDP <-> ADP + UTP  (cytosol)
   Genes: c_000000007451_14568_15011__

55. Ribonucleoside triphosphate reductase  UTP, EC 1.17.4.2
   Reduced thioredoxin + UTP -> DUTP + H2O + Oxidized thioredoxin  (cytosol)
   Genes: c_000000004018_43428_45560__

56. Nicotinate-nucleotide adenylyltransferase, EC 2.7.7.1, 2.7.7.18
   ATP + H+ + Nicotinate D-ribonucleotide <-> Deamino-NAD+ + Diphosphate  (cytosol)
   Genes: c_000000002768_25294_25902__

57. 5'-nucleotidase (UMP), EC 3.1.3.5
   H2O + UMP -> Phosphate + Uridine  (cytosol)
   Genes: c_000000003123_44738_46153__

58. 5'-nucleotidase (dCMP), EC 3.1.3.5, 3.1.3.89
   DCMP + H2O -> Deoxycytidine + Phosphate  (cytosol)
   Genes: c_000000003123_44738_46153__

59. Deoxycytidine deaminase, EC 3.5.4.5
   Deoxycytidine + H2O + H+ -> Deoxyuridine + Ammonium  (cytosol)
   Genes: c_000000005343_48404_48781__

60. Deoxyuridine kinase (ATP:Deoxyuridine), EC 2.7.1.145, 2.7.1.21
   ATP + Deoxyuridine -> ADP + DUMP + H+  (cytosol)

61. 5'-nucleotidase (dUMP), EC 3.1.3.5, 3.1.3.89
   DUMP + H2O -> Deoxyuridine + Phosphate  (cytosol)
   Genes: c_000000003123_44738_46153__

62. Thymidylate synthase, EC 2.1.1.45
   DUMP + 5,10-Methylenetetrahydrofolate -> 7,8-Dihydrofolate + DTMP  (cytosol)
   Genes: c_000000082237_1773_2369__

63. DTMP kinase, EC 2.7.4.12, 2.7.4.13, 2.7.4.9
   ATP + DTMP <-> ADP + DTDP  (cytosol)
   Genes: c_000000020817_7065_7694__

64. Nucleoside-diphosphate kinase (ATP:dTDP), EC 2.7.4.6
   ATP + DTDP <-> ADP + DTTP  (cytosol)
   Genes: c_000000007451_14568_15011__

65. 5'-nucleotidase (dTMP), EC 3.1.3.35, 3.1.3.5, 3.1.3.89
   DTMP + H2O -> Phosphate + Thymidine  (cytosol)
   Genes: c_000000003123_44738_46153__

66. Uridylate kinase (dUMP), EC 2.7.4.13, 2.7.4.4, 2.7.4.9
   ATP + DUMP <-> ADP + DUDP  (cytosol)
   Genes: c_000000001810_70615_71247__ or c_000000020817_7065_7694__

67. 5'-nucleotidase (CMP), EC 3.1.3.5, 3.1.3.91
   CMP + H2O -> Cytidine + Phosphate  (cytosol)
   Genes: c_000000003123_44738_46153__

68. Cytidine deaminase, EC 3.5.4.5
   Cytidine + H2O + H+ -> Ammonium + Uridine  (cytosol)
   Genes: c_000000005343_48404_48781__

69. 5'-nucleotidase (dAMP), EC 3.1.3.5, 3.1.3.89
   DAMP + H2O -> Deoxyadenosine + Phosphate  (cytosol)
   Genes: c_000000003123_44738_46153__

70. 5'-nucleotidase (AMP), EC 3.1.3.5
   AMP + H2O -> Adenosine + Phosphate  (cytosol)
   Genes: c_000000003123_44738_46153__

71. Adenosine kinase, EC 2.7.1.20, 2.7.1.74
   Adenosine + ATP -> ADP + AMP + H+  (cytosol)
   Genes: c_000000001810_42291_42929__

72. 5'-nucleotidase (dGMP), EC 3.1.3.5, 3.1.3.89
   DGMP + H2O -> Deoxyguanosine + Phosphate  (cytosol)
   Genes: c_000000003123_44738_46153__

73. Nucleoside-triphosphatase (GTP), EC 3.6.1.15, 3.6.1.5, 3.6.5.1, 3.6.5.2, 3.6.5.3, 3.6.5.4, 3.6.5.5, 3.6.5.6
   GTP + H2O -> GDP + H+ + Phosphate  (cytosol)
   Genes: c_000000001810_52985_55030__ or c_000000005333_38111_39466__ or (c_000000001810_52985_55030__ and c_000000007050_31719_32918__ and c_000000007050_34415_36364__)

74. Pyruvate kinase(2), EC 2.7.1.40
   H+ + Phosphoenolpyruvate + UDP -> Pyruvate + UTP  (cytosol)
   Genes: c_000000001749_45451_46893__

75. Pyruvate kinase(3), EC 2.7.1.40
   GDP + H+ + Phosphoenolpyruvate -> GTP + Pyruvate  (cytosol)
   Genes: c_000000001749_45451_46893__

76. Ribonucleoside-diphosphate reductase (ADP), EC 1.17.4.1
   ADP + Reduced thioredoxin -> DADP + H2O + Oxidized thioredoxin  (cytosol)
   Genes: c_000000380745_1_1528__

77. Ribonucleoside-diphosphate reductase (GDP), EC 1.17.4.1
   GDP + Reduced thioredoxin -> DGDP + H2O + Oxidized thioredoxin  (cytosol)
   Genes: c_000000380745_1_1528__

78. Ribonucleoside-diphosphate reductase (UDP), EC 1.17.4.1
   Reduced thioredoxin + UDP -> DUDP + H2O + Oxidized thioredoxin  (cytosol)
   Genes: c_000000380745_1_1528__

79. Ribonucleoside triphosphate reductase  ATP, EC 1.17.4.2
   ATP + Reduced thioredoxin -> DATP + H2O + Oxidized thioredoxin  (cytosol)
   Genes: c_000000004018_43428_45560__

80. Ribonucleoside triphosphate reductase  GTP, EC 1.17.4.2
   GTP + Reduced thioredoxin -> DGTP + H2O + Oxidized thioredoxin  (cytosol)
   Genes: c_000000004018_43428_45560__

81. UMP kinase, EC 2.7.4.14, 2.7.4.22, 2.7.4.4
   ATP + UMP <-> ADP + UDP  (cytosol)
   Genes: c_000000001810_70615_71247__ or c_000000009178_33250_34011__

Subsystem: Nucleotide Salvage Pathway